A KEGG organism pathway
Organism: Escherichia coli clone D i14 (Prokaryotes > Bacteria > Enterobacteria > Escherichia) (part 2 of 2)
The steps and any description are KEGG's general ones. This genome's genes are matched to them by orthology.

Reaction sequence 10
2) 4-Phospho-D-erythronate <=> 2-Oxo-3-hydroxy-4-phosphobutanoate. 4-Phospho-D-erythronate + NAD+ <=> 2-Oxo-3-hydroxy-4-phosphobutanoate + NADH + H+ (R04210, EC 1.1.1.290). Catalysed by erythronate-4-phosphate dehydrogenase: pdxB (i14_2663).
3) 2-Oxo-3-hydroxy-4-phosphobutanoate <=> O-Phospho-4-hydroxy-L-threonine. O-Phospho-4-hydroxy-L-threonine + 2-Oxoglutarate <=> 2-Oxo-3-hydroxy-4-phosphobutanoate + L-Glutamate (R05085, EC 2.6.1.52). Catalysed by phosphoserine aminotransferase: serC (i14_0957).
4) O-Phospho-4-hydroxy-L-threonine => 2-Amino-3-oxo-4-phosphonooxybutyrate. O-Phospho-4-hydroxy-L-threonine + NAD+ <=> 2-Amino-3-oxo-4-phosphonooxybutyrate + NADH + H+ (R05681, EC 1.1.1.262). Catalysed by 4-hydroxythreonine-4-phosphate dehydrogenase: pdxA (i14_0056).
5) 2-Amino-3-oxo-4-phosphonooxybutyrate => 3-Amino-2-oxopropyl phosphate. 2-Amino-3-oxo-4-phosphonooxybutyrate <=> 3-Amino-2-oxopropyl phosphate + CO2 (R07406, EC 1.1.1.262). Catalysed by 4-hydroxythreonine-4-phosphate dehydrogenase: pdxA.
6) 3-Amino-2-oxopropyl phosphate => Pyridoxine phosphate. 3-Amino-2-oxopropyl phosphate + 1-Deoxy-D-xylulose 5-phosphate <=> Pyridoxine phosphate + Orthophosphate + 2 H2O (R05838, EC 2.6.99.2). Catalysed by pyridoxine 5-phosphate synthase: pdxJ (i14_2883).
7) Pyridoxine phosphate => Pyridoxal phosphate. Pyridoxine phosphate + Oxygen <=> Hydrogen peroxide + Pyridoxal phosphate (R00278, EC 1.4.3.5). Catalysed by pyridoxamine 5'-phosphate oxidase: pdxH (i14_1852).

Reaction sequence 11
1) UMP <=> UDP. ATP + UMP <=> ADP + UDP (R00158, EC 2.7.4.22). Catalysed by uridylate kinase: pyrH (i14_0191).
2) UDP <=> UTP. ATP + UDP <=> ADP + UTP (R00156, EC 2.7.4.6). Catalysed by nucleoside-diphosphate kinase: ndk (i14_2836).
3) UTP => CTP. ATP + UTP + Ammonia <=> ADP + Orthophosphate + CTP (R00571, EC 6.3.4.2). Catalysed by CTP synthase: pyrG (i14_3070). Alternatively: ATP + UTP + L-Glutamine + H2O <=> ADP + Orthophosphate + CTP + L-Glutamate (R00573, EC 6.3.4.2). Catalysed by CTP synthase: pyrG.
4) CTP <=> CDP. ATP + CDP <=> ADP + CTP (R00570, EC 2.7.4.6). Catalysed by nucleoside-diphosphate kinase: ndk.

Reaction sequence 12
1) L-Aspartate => Iminoaspartate. L-Aspartate + Oxygen <=> Iminoaspartate + Hydrogen peroxide (R00481, EC 1.4.3.16). Catalysed by L-aspartate oxidase: nadB (i14_2893).
2) Iminoaspartate => Quinolinate. Quinolinate + 2 H2O + Orthophosphate <=> Iminoaspartate + Glycerone phosphate (R04292, EC 2.5.1.72). Catalysed by quinolinate synthase: nadA (i14_0793).
3) Quinolinate => Nicotinate D-ribonucleotide. Nicotinate D-ribonucleotide + Diphosphate + CO2 <=> Quinolinate + 5-Phospho-alpha-D-ribose 1-diphosphate (R03348, EC 2.4.2.19). Catalysed by nicotinate-nucleotide pyrophosphorylase (carboxylating): nadC (i14_0118).
4) Nicotinate D-ribonucleotide => Deamino-NAD+. ATP + Nicotinate D-ribonucleotide <=> Diphosphate + Deamino-NAD+ (R03005, EC 2.7.7.18). Catalysed by nicotinate-nucleotide adenylyltransferase: nadD (i14_0699).
5) Deamino-NAD+ => NAD+. ATP + Deamino-NAD+ + Ammonia <=> AMP + Diphosphate + NAD+ (R00189, EC 6.3.1.5). Catalysed by NAD+ synthase: nadE (i14_1959).

Reaction sequence 13
1) L-Valine <=> 3-Methyl-2-oxobutanoic acid. L-Valine + 2-Oxoglutarate <=> 3-Methyl-2-oxobutanoic acid + L-Glutamate (R01214, EC 2.6.1.42). Catalysed by branched-chain amino acid aminotransferase: ilvE (i14_4283).
2) 3-Methyl-2-oxobutanoic acid => 2-Dehydropantoate. 5,10-Methylenetetrahydrofolate + 3-Methyl-2-oxobutanoic acid + H2O <=> Tetrahydrofolate + 2-Dehydropantoate (R01226, EC 2.1.2.11). Catalysed by 3-methyl-2-oxobutanoate hydroxymethyltransferase: panB (i14_0152).
3) 2-Dehydropantoate => (R)-Pantoate. (R)-Pantoate + NADP+ <=> 2-Dehydropantoate + NADPH + H+ (R02472, EC 1.1.1.169). Catalysed by 2-dehydropantoate 2-reductase: apbA (i14_0517).
4) New starting compound: L-Aspartate => beta-Alanine. L-Aspartate <=> beta-Alanine + CO2 (R00489, EC 4.1.1.11). Catalysed by aspartate 1-decarboxylase: panD (i14_0147).
5) (R)-Pantoate + beta-Alanine => Pantothenate. ATP + (R)-Pantoate + beta-Alanine <=> AMP + Diphosphate + Pantothenate (R02473, EC 6.3.2.1). Catalysed by pantoate--beta-alanine ligase: panC (i14_0151).

Reaction sequence 14
1) Pantothenate => D-4'-Phosphopantothenate. ATP + Pantothenate <=> ADP + D-4'-Phosphopantothenate (R03018, EC 2.7.1.33). Catalysed by type I pantothenate kinase: coaA (i14_4525).
2) D-4'-Phosphopantothenate => (R)-4'-Phosphopantothenoyl-L-cysteine. CTP + D-4'-Phosphopantothenate + L-Cysteine <=> CMP + Diphosphate + (R)-4'-Phosphopantothenoyl-L-cysteine (R04231, EC 6.3.2.5). Catalysed by phosphopantothenoylcysteine decarboxylase / phosphopantothenate---cysteine ligase: dfp (i14_4125).
3) (R)-4'-Phosphopantothenoyl-L-cysteine => Pantetheine 4'-phosphate. (R)-4'-Phosphopantothenoyl-L-cysteine <=> Pantetheine 4'-phosphate + CO2 (R03269, EC 4.1.1.36). Catalysed by phosphopantothenoylcysteine decarboxylase / phosphopantothenate---cysteine ligase: dfp.
4) Pantetheine 4'-phosphate => Dephospho-CoA. ATP + Pantetheine 4'-phosphate <=> Diphosphate + Dephospho-CoA (R03035, EC 2.7.7.3). Catalysed by pantetheine-phosphate adenylyltransferase: coaD (i14_4120).
5) Dephospho-CoA => CoA. ATP + Dephospho-CoA <=> ADP + CoA (R00130, EC 2.7.1.24). Catalysed by dephospho-CoA kinase: coaE (i14_0113).

Reaction sequence 15
1) Pimeloyl-[acyl-carrier protein] => 8-Amino-7-oxononanoate. Pimeloyl-[acyl-carrier protein] + L-Alanine <=> 8-Amino-7-oxononanoate + Acyl-carrier protein + CO2 (R10124, EC 2.3.1.47). Catalysed by 8-amino-7-oxononanoate synthase: bioF (i14_0822).
2) New starting compound: Pimeloyl-CoA => 8-Amino-7-oxononanoate. Pimeloyl-CoA + L-Alanine <=> 8-Amino-7-oxononanoate + CoA + CO2 (R03210, EC 2.3.1.47). Catalysed by 8-amino-7-oxononanoate synthase: bioF.
3) 8-Amino-7-oxononanoate => 7,8-Diaminononanoate. S-Adenosyl-L-methionine + 8-Amino-7-oxononanoate <=> S-Adenosyl-4-methylthio-2-oxobutanoate + 7,8-Diaminononanoate (R03231, EC 2.6.1.62). Catalysed by adenosylmethionine---8-amino-7-oxononanoate aminotransferase: bioA (i14_0820).
4) 7,8-Diaminononanoate => Dethiobiotin. ATP + 7,8-Diaminononanoate + CO2 <=> ADP + Orthophosphate + Dethiobiotin (R03182, EC 6.3.3.3). Catalysed by dethiobiotin synthetase: bioD (i14_0824), bioD (i14_1806).
5) Dethiobiotin => Biotin. Dethiobiotin + Sulfur donor + 2 S-Adenosyl-L-methionine + 2 e- + 2 H+ <=> Biotin + 2 L-Methionine + 2 5'-Deoxyadenosine (R01078, EC 2.8.1.6). Catalysed by biotin synthase: bioB (i14_0821).

Reaction sequence 16
1) GTP => (8S)-3',8-Cyclo-7,8-dihydroguanosine 5'-triphosphate. GTP + S-Adenosyl-L-methionine + Reduced acceptor <=> (8S)-3',8-Cyclo-7,8-dihydroguanosine 5'-triphosphate + 5'-Deoxyadenosine + L-Methionine + Acceptor (R09394, EC 4.1.99.22). Catalysed by GTP 3',8-cyclase: moaA (i14_0828).
2) (8S)-3',8-Cyclo-7,8-dihydroguanosine 5'-triphosphate => Precursor Z. (8S)-3',8-Cyclo-7,8-dihydroguanosine 5'-triphosphate + H2O <=> Precursor Z + Diphosphate (R11372, EC 4.6.1.17). Catalysed by cyclic pyranopterin monophosphate synthase: moaC (i14_0831).
3) Precursor Z => Molybdopterin. Precursor Z + 2 Thiocarboxy-[sulfur-carrier protein] <=> Molybdopterin + 2 Sulfur-carrier protein (R09395, EC 2.8.1.12). Catalysed by molybdopterin synthase catalytic subunit: moaE (i14_0833).
4) Molybdopterin => Adenylated molybdopterin. ATP + Molybdopterin <=> Diphosphate + Adenylated molybdopterin (R09726, EC 2.7.7.75). Catalysed by molybdopterin adenylyltransferase: moaB (i14_0829); molybdopterin adenylyltransferase: mogA (i14_0009).
5) Adenylated molybdopterin => Molybdoenzyme molybdenum cofactor. Adenylated molybdopterin + Molybdate <=> Molybdoenzyme molybdenum cofactor + AMP + H2O (R09735, EC 2.10.1.1). Catalysed by molybdopterin molybdotransferase: moeA (i14_0876).

Reaction sequence 17
1) IMP => N6-(1,2-Dicarboxyethyl)-AMP. GTP + IMP + L-Aspartate <=> GDP + Orthophosphate + N6-(1,2-Dicarboxyethyl)-AMP (R01135, EC 6.3.4.4). Catalysed by adenylosuccinate synthase: purA (i14_4769).
2) N6-(1,2-Dicarboxyethyl)-AMP => AMP. N6-(1,2-Dicarboxyethyl)-AMP <=> Fumarate + AMP (R01083, EC 4.3.2.2). Catalysed by adenylosuccinate lyase: purB (i14_1353).
3) AMP => ADP. ATP + AMP <=> 2 ADP (R00127, EC 2.7.4.3). Catalysed by adenylate kinase: adk (i14_0569).
4) ADP => ATP. ATP + NDP <=> ADP + Nucleoside triphosphate (R00331, EC 2.7.4.6). Catalysed by nucleoside-diphosphate kinase: ndk.

Reaction sequence 18
1) Octanoyl-[acp] => [Lipoyl-carrier protein E2]-N6-octanoyl-L-lysine. Octanoyl-[acp] + Lipoyl-carrier protein E2 <=> [Lipoyl-carrier protein E2]-N6-octanoyl-L-lysine + Acyl-carrier protein (R12427, EC 2.3.1.181). Catalysed by lipoyl(octanoyl) transferase: lipB (i14_0688).
2) [Lipoyl-carrier protein E2]-N6-octanoyl-L-lysine => Enzyme N6-(dihydrolipoyl)lysine. [Lipoyl-carrier protein E2]-N6-octanoyl-L-lysine + [Fe-S] cluster scaffold protein carrying a [4Fe-4S]2+ cluster + 2 S-Adenosyl-L-methionine + 2 Reduced [2Fe-2S] ferredoxin + 8 H+ <=> Enzyme N6-(dihydrolipoyl)lysine + [Fe-S] cluster scaffold protein + 2 Hydrogen sulfide + 4 Fe2+ + 2 L-Methionine + 2 5'-Deoxyadenosine + 2 Oxidized [2Fe-2S] ferredoxin (R12423, EC 2.8.1.8). Catalysed by lipoyl synthase: lipA (i14_0686).
3) From the substrate of step 1: Octanoyl-[acp] => [Glycine cleavage system H]-N6-octanoyl-L-lysine. Octanoyl-[acp] + Glycine cleavage system H <=> [Glycine cleavage system H]-N6-octanoyl-L-lysine + Acyl-carrier protein (R12428, EC 2.3.1.181). Catalysed by lipoyl(octanoyl) transferase: lipB.
4) [Glycine cleavage system H]-N6-octanoyl-L-lysine => Dihydrolipoylprotein. [Glycine cleavage system H]-N6-octanoyl-L-lysine + [Fe-S] cluster scaffold protein carrying a [4Fe-4S]2+ cluster + 2 S-Adenosyl-L-methionine + 2 Reduced [2Fe-2S] ferredoxin + 8 H+ <=> Dihydrolipoylprotein + [Fe-S] cluster scaffold protein + 2 Hydrogen sulfide + 4 Fe2+ + 2 L-Methionine + 2 5'-Deoxyadenosine + 2 Oxidized [2Fe-2S] ferredoxin (R12424, EC 2.8.1.8). Catalysed by lipoyl synthase: lipA.

Reaction sequence 19
1) L-Glutamate => gamma-L-Glutamyl-L-cysteine. ATP + L-Glutamate + L-Cysteine <=> ADP + Orthophosphate + gamma-L-Glutamyl-L-cysteine (R00894, EC 6.3.2.2). Catalysed by glutamate---cysteine ligase: gshA (i14_2975).
2) gamma-L-Glutamyl-L-cysteine => Glutathione. ATP + gamma-L-Glutamyl-L-cysteine + Glycine <=> ADP + Orthophosphate + Glutathione (R00497, EC 6.3.2.3). Catalysed by glutathione synthase: gshB (i14_3251).

Reaction sequence 20 (genes listed for only part of it)
1) Cob(II)yrinate a,c diamide => Adenosyl cobyrinate a,c diamide. 2 ATP + 2 Cob(II)yrinate a,c diamide + [Reduced NADPH---hemoprotein reductase] <=> 2 Triphosphate + 2 Adenosyl cobyrinate a,c diamide + [Oxidized NADPH---hemoprotein reductase] (R12184, EC 2.5.1.17). Catalysed by cob(I)alamin adenosyltransferase: btuR (i14_1566).
2) Adenosyl cobyrinate a,c diamide => Adenosyl cobyrinate hexaamide. Reaction R05225. No gene is listed for this step.
3) Adenosyl cobyrinate hexaamide => Adenosyl cobinamide. Reaction R07302. No gene is listed for this step.
4) Adenosyl cobinamide => Adenosyl cobinamide phosphate. Adenosyl cobinamide + ATP <=> Adenosyl cobinamide phosphate + ADP (R05221, EC 2.7.1.156). Catalysed by adenosylcobinamide kinase / adenosylcobinamide-phosphate guanylyltransferase: cobU (i14_2289). Alternatively: Adenosyl cobinamide + GTP <=> Adenosyl cobinamide phosphate + GDP (R06558, EC 2.7.1.156). Catalysed by adenosylcobinamide kinase / adenosylcobinamide-phosphate guanylyltransferase: cobU.
5) Adenosyl cobinamide phosphate => Adenosine-GDP-cobinamide. Adenosyl cobinamide phosphate + GTP <=> Adenosine-GDP-cobinamide + Diphosphate (R05222, EC 2.7.7.62). Catalysed by adenosylcobinamide kinase / adenosylcobinamide-phosphate guanylyltransferase: cobU.
6) New starting compound: Dimethylbenzimidazole => N1-(5-Phospho-alpha-D-ribosyl)-5,6-dimethylbenzimidazole. Nicotinate D-ribonucleotide + Dimethylbenzimidazole <=> Nicotinate + N1-(5-Phospho-alpha-D-ribosyl)-5,6-dimethylbenzimidazole + H+ (R04148, EC 2.4.2.21). Catalysed by nicotinate-nucleotide--dimethylbenzimidazole phosphoribosyltransferase: cobT (i14_2287).
7) N1-(5-Phospho-alpha-D-ribosyl)-5,6-dimethylbenzimidazole => alpha-Ribazole. N1-(5-Phospho-alpha-D-ribosyl)-5,6-dimethylbenzimidazole + H2O <=> alpha-Ribazole + Orthophosphate (R04594, EC 3.1.3.73). Catalysed by alpha-ribazole phosphatase: phpB (i14_0698).
8) Adenosine-GDP-cobinamide + alpha-Ribazole => Cobamide coenzyme. Cobamide coenzyme + GMP <=> Adenosine-GDP-cobinamide + alpha-Ribazole (R05223, EC 2.7.8.26). Catalysed by adenosylcobinamide-GDP ribazoletransferase: cobS (i14_2288).

Reaction sequence 21 (genes listed for only part of it)
1) L-Glutamine => Carbamoyl phosphate. 2 ATP + L-Glutamine + HCO3- + H2O <=> 2 ADP + Orthophosphate + L-Glutamate + Carbamoyl phosphate (R00575, EC 6.3.5.5). Catalysed by carbamoyl-phosphate synthase large subunit: carB (i14_0034); carbamoyl-phosphate synthase small subunit: carA (i14_0033).
2) Carbamoyl phosphate => N-Carbamoyl-L-aspartate. Carbamoyl phosphate + L-Aspartate <=> Orthophosphate + N-Carbamoyl-L-aspartate (R01397, EC 2.1.3.2). Catalysed by aspartate carbamoyltransferase catalytic subunit: pyrB (i14_4849); aspartate carbamoyltransferase regulatory subunit: pyrI (i14_4848).
3) N-Carbamoyl-L-aspartate => (S)-Dihydroorotate. (S)-Dihydroorotate + H2O <=> N-Carbamoyl-L-aspartate (R01993, EC 3.5.2.3). Catalysed by dihydroorotase: pyrC (i14_1214).
4) (S)-Dihydroorotate => Orotate. (S)-Dihydroorotate + Quinone <=> Orotate + Hydroquinone (R01868, EC 1.3.5.2). Catalysed by dihydroorotate dehydrogenase: pyrD (i14_0989).
5) Orotate + 5-Phospho-alpha-D-ribose 1-diphosphate => Orotidine 5'-phosphate. Orotidine 5'-phosphate + Diphosphate <=> Orotate + 5-Phospho-alpha-D-ribose 1-diphosphate (R01870, EC 2.4.2.10). Catalysed by orotate phosphoribosyltransferase: pyrE (i14_4128).
6) Orotidine 5'-phosphate => UMP. Reaction R00965. No gene is listed for this step.

Reaction sequence 22 (genes listed for only part of it)
1) Tetrahydrofolate => 5,10-Methylenetetrahydrofolate. 5,10-Methylenetetrahydrofolate + Glycine + H2O <=> Tetrahydrofolate + L-Serine (R00945, EC 2.1.2.1). Catalysed by glycine hydroxymethyltransferase: glyA (i14_2868).
2) 5,10-Methylenetetrahydrofolate <=> 5,10-Methenyltetrahydrofolate. 5,10-Methylenetetrahydrofolate + NADP+ <=> 5,10-Methenyltetrahydrofolate + NADPH (R01220, EC 1.5.1.5). Catalysed by methylenetetrahydrofolate dehydrogenase (NADP+) / methenyltetrahydrofolate cyclohydrolase: folD (i14_0620).
3) 5,10-Methenyltetrahydrofolate <=> 10-Formyltetrahydrofolate. 5,10-Methenyltetrahydrofolate + H2O <=> 10-Formyltetrahydrofolate + H+ (R01655, EC 3.5.4.9). Catalysed by methylenetetrahydrofolate dehydrogenase (NADP+) / methenyltetrahydrofolate cyclohydrolase: folD.
4) 10-Formyltetrahydrofolate => Tetrahydrofolate. Reaction R00943. No gene is listed for this step.

Further reactions
Coproporphyrin III => Fe-coproporphyrin III. Fe-coproporphyrin III + 2 H+ <=> Coproporphyrin III + Fe2+ (R11329, EC 4.99.1.9). Catalysed by protoporphyrin/coproporphyrin ferrochelatase: hemH.
D-Fructose 6-phosphate => D-Mannose 6-phosphate. D-Mannose 6-phosphate <=> D-Fructose 6-phosphate (R00772, EC 5.3.1.8). Catalysed by mannose-6-phosphate isomerase: manA (i14_1825).
D-Glucose 1-phosphate => UDP-glucose. UTP + D-Glucose 1-phosphate <=> Diphosphate + UDP-glucose (R00289, EC 2.7.7.9). Catalysed by UTP--glucose-1-phosphate uridylyltransferase: galU (i14_1531), galF (i14_2366).
UDP-glucose => UDP-glucuronate. UDP-glucose + H2O + 2 NAD+ <=> UDP-glucuronate + 2 NADH + 2 H+ (R00286, EC 1.1.1.22). Catalysed by UDPglucose 6-dehydrogenase: ugd (i14_2355), kfiD (i14_3373a).
beta-D-Glucuronoside => D-Glucuronate. H2O + beta-D-Glucuronoside <=> D-Glucuronate + Alcohol (R01478, EC 3.2.1.31). Catalysed by beta-glucuronidase: uidA (i14_1829).
Thiamin monophosphate => Thiamine. Thiamin monophosphate + H2O <=> Thiamine + Orthophosphate (R02135, EC 3.1.3.1). Catalysed by alkaline phosphatase: phoA.
8-Amino-7-(carboxyamino)nonanoate => Dethiobiotin. 8-Amino-7-(carboxyamino)nonanoate + ATP <=> Dethiobiotin + ADP + Orthophosphate (R12934, EC 6.3.3.3). Catalysed by dethiobiotin synthetase: bioD.
Chorismate => 4-Amino-4-deoxychorismate. Chorismate + L-Glutamine <=> 4-Amino-4-deoxychorismate + L-Glutamate (R01716, EC 2.6.1.85). Catalysed by para-aminobenzoate synthetase component II: pabA (i14_3807); para-aminobenzoate synthetase component I: pabB (i14_2037).
4-Amino-4-deoxychorismate => 4-Aminobenzoate. 4-Amino-4-deoxychorismate <=> 4-Aminobenzoate + Pyruvate (R05553, EC 4.1.3.38). Catalysed by 4-amino-4-deoxychorismate lyase: pabC (i14_1250).
Phylloquinone => Phylloquinol. Phylloquinone + NADH + H+ <=> Phylloquinol + NAD+ (R03816, EC 1.6.5.2). Catalysed by NAD(P)H dehydrogenase (quinone): wrbA (i14_1041), i14_3033; NAD(P)H dehydrogenase (quinone): ytfG (i14_4813).
Heme => Heme O. Heme + H2O + trans,trans-Farnesyl diphosphate <=> Heme O + Diphosphate (R07411, EC 2.5.1.141). Catalysed by heme o synthase: cyoE (i14_0520).
GTP => 7,8-Dihydroneopterin 3'-triphosphate. GTP + H2O <=> 7,8-Dihydroneopterin 3'-triphosphate + Formate (R00424, EC 3.5.4.16). Catalysed by GTP cyclohydrolase IA: folE.
7,8-Dihydroneopterin 3'-triphosphate => 6-Pyruvoyltetrahydropterin. 7,8-Dihydroneopterin 3'-triphosphate <=> 6-Pyruvoyltetrahydropterin + Triphosphate (R04286, EC 4.2.3.12). Catalysed by 6-pyruvoyltetrahydropterin/6-carboxytetrahydropterin synthase: ygcM (i14_3051).
4-Methyl-5-(2-phosphooxyethyl)thiazole + 4-Amino-5-hydroxymethyl-2-methylpyrimidine diphosphate => Thiamin monophosphate. 4-Amino-5-hydroxymethyl-2-methylpyrimidine diphosphate + 4-Methyl-5-(2-phosphooxyethyl)thiazole <=> Diphosphate + Thiamin monophosphate (R03223, EC 2.5.1.3). Catalysed by thiamine-phosphate pyrophosphorylase: thiE.
Menaquinone => Menaquinol. Menaquinone + H+ + NADH <=> Menaquinol + NAD+ (R02964, EC 1.6.5.2). Catalysed by NAD(P)H dehydrogenase (quinone): wrbA, i14_3033; NAD(P)H dehydrogenase (quinone): ytfG.
NAD+ => NADP+. ATP + NAD+ <=> ADP + NADP+ (R00104, EC 2.7.1.23). Catalysed by NAD+ kinase: ppnK (i14_2932).
Dihydrofolate <=> Folate. Dihydrofolate + NAD+ <=> Folate + NADH + H+ (R02235, EC 1.5.1.3). Catalysed by dihydrofolate reductase: folA.
Folate => Tetrahydrofolate. Tetrahydrofolate + 2 NAD+ <=> Folate + 2 NADH + 2 H+ (R00937, EC 1.5.1.3). Catalysed by dihydrofolate reductase: folA.
Tetrahydrofolate <=> THF-L-glutamate. ATP + Tetrahydrofolate + L-Glutamate <=> ADP + Orthophosphate + THF-L-glutamate (R00942, EC 6.3.2.17). Catalysed by dihydrofolate synthase / folylpolyglutamate synthase: folC.
Folate => Tetrahydrofolate. Tetrahydrofolate + 2 NADP+ <=> Folate + 2 NADPH + 2 H+ (R00940, EC 1.5.1.3). Catalysed by dihydrofolate reductase: folA.
Dihydrofolate <=> Folate. Dihydrofolate + NADP+ <=> Folate + NADPH + H+ (R02236, EC 1.5.1.3). Catalysed by dihydrofolate reductase: folA.
4-Amino-5-hydroxymethyl-2-methylpyrimidine => 4-Amino-2-methyl-5-(phosphooxymethyl)pyrimidine. ATP + 4-Amino-5-hydroxymethyl-2-methylpyrimidine <=> ADP + 4-Amino-2-methyl-5-(phosphooxymethyl)pyrimidine (R03471, EC 2.7.1.49). Catalysed by hydroxymethylpyrimidine/phosphomethylpyrimidine kinase: thiD.
5-(2-Hydroxyethyl)-4-methylthiazole => 4-Methyl-5-(2-phosphooxyethyl)thiazole. ATP + 5-(2-Hydroxyethyl)-4-methylthiazole <=> ADP + 4-Methyl-5-(2-phosphooxyethyl)thiazole (R04448, EC 2.7.1.50). Catalysed by hydroxyethylthiazole kinase: thiM (i14_2431).
Enzyme N6-(dihydrolipoyl)lysine <=> Enzyme N6-(lipoyl)lysine. Enzyme N6-(dihydrolipoyl)lysine + NAD+ <=> Enzyme N6-(lipoyl)lysine + NADH + H+ (R07618, EC 1.8.1.4). Catalysed by dihydrolipoyl dehydrogenase: lpdA (i14_0132), i14_4620.
Pyridoxal <=> Pyridoxal phosphate. ATP + Pyridoxal <=> ADP + Pyridoxal phosphate (R00174, EC 2.7.1.35). Catalysed by pyridoxine kinase: pdxY (i14_1850), pdxK (i14_2751).
L-Methionine => S-Adenosyl-L-methionine. Orthophosphate + Diphosphate + S-Adenosyl-L-methionine <=> ATP + L-Methionine + H2O (R00177, EC 2.5.1.6). Catalysed by S-adenosylmethionine synthetase: metK (i14_3246).
Nicotinamide => Nicotinate. Nicotinamide + H2O <=> Nicotinate + Ammonia (R01268, EC 3.5.1.19). Catalysed by nicotinamidase/pyrazinamidase: ydjB (i14_1991).
Nicotinate => Nicotinate D-ribonucleotide. Nicotinate D-ribonucleotide + Diphosphate + ADP + Orthophosphate <=> Nicotinate + 5-Phospho-alpha-D-ribose 1-diphosphate + ATP + H2O + H+ (R01724, EC 6.3.4.21). Catalysed by nicotinate phosphoribosyltransferase: pncB (i14_0982).
Cob(I)alamin => Cobamide coenzyme. ATP + Cob(I)alamin <=> Triphosphate + Cobamide coenzyme (R01492, EC 2.5.1.154, 2.5.1.17). Catalysed by ethanolamine utilization cobalamin adenosyltransferase: i14_2781; cob(I)alamin adenosyltransferase: btuR.
Pyridoxine <=> Pyridoxine phosphate. ATP + Pyridoxine <=> ADP + Pyridoxine phosphate (R01909, EC 2.7.1.35). Catalysed by pyridoxine kinase: pdxY, pdxK.
L-Cysteine => [Enzyme]-S-sulfanylcysteine. [Enzyme]-cysteine + L-Cysteine <=> [Enzyme]-S-sulfanylcysteine + L-Alanine (R07460, EC 2.8.1.7). Catalysed by cysteine desulfurase: yfhO (i14_2851).
Octanoic acid => [Lipoyl-carrier protein E2]-N6-octanoyl-L-lysine. ATP + Octanoic acid + Lipoyl-carrier protein E2 <=> [Lipoyl-carrier protein E2]-N6-octanoyl-L-lysine + AMP + Diphosphate (R12429, EC 6.3.1.20). Catalysed by lipoate---protein ligase: lplA (i14_4983).
7,8-Dihydrobiopterin => Tetrahydrobiopterin. Tetrahydrobiopterin + NADP+ <=> 7,8-Dihydrobiopterin + NADPH + H+ (R11765, EC 1.5.1.3). Catalysed by dihydrofolate reductase: folA.
THF-polyglutamate <=> THF-polyglutamate. ATP + THF-polyglutamate(n) + L-Glutamate <=> ADP + Orthophosphate + THF-polyglutamate(n+1) (R04241, EC 6.3.2.17). Catalysed by dihydrofolate synthase / folylpolyglutamate synthase: folC.

Other genes on the map
yhbT (i14_3600): hypothetical protein [K24843]

The pathway described above: Biosynthesis of cofactors - Escherichia coli clone D i14
KEGG pathway elc01240

Modules complete in this genome
Riboflavin biosynthesis, plants and bacteria, GTP => riboflavin/FMN/FAD (M00125)
Tetrahydrofolate biosynthesis, GTP => THF (M00126)
Thiamine biosynthesis, prokaryotes, AIR (+ DXP/tyrosine) => TMP/TPP (M00127)
Adenine ribonucleotide biosynthesis, IMP => ADP,ATP (M00049)
Pyrimidine ribonucleotide biosynthesis, UMP => UDP/UTP,CDP/CTP (M00052)
NAD biosynthesis, aspartate => quinolinate => NAD (M00115)
Menaquinone biosynthesis, chorismate (+ polyprenyl-PP) => menaquinol (M00116)
Ubiquinone biosynthesis, prokaryotes, chorismate (+ polyprenyl-PP) => ubiquinol (M00117)
Glutathione biosynthesis, glutamate => glutathione (M00118)
Pantothenate biosynthesis, valine/L-aspartate => pantothenate (M00119)
Coenzyme A biosynthesis, pantothenate => CoA (M00120)
Heme biosynthesis, plants and bacteria, glutamate => heme (M00121)
Biotin biosynthesis, pimeloyl-ACP/CoA => biotin (M00123)
Pyridoxal phosphate biosynthesis, erythrose-4P => pyridoxal-P (M00124)
Pimeloyl-ACP biosynthesis, BioC-BioH pathway, malonyl-ACP => pimeloyl-ACP (M00572)
Siroheme biosynthesis, glutamyl-tRNA => siroheme (M00846)
Lipoic acid biosynthesis, plants and bacteria, octanoyl-ACP => dihydrolipoyl-E2/H (M00881)
Molybdenum cofactor biosynthesis, GTP => molybdenum cofactor (M00880)
Ubiquinone biosynthesis, O2-independent, prokaryotes, chorismate (+ polyprenyl-PP) => ubiquinol (M00989)
